One subsystem of AGORA2 Escherichia coli PA23, a genome-scale metabolic model of Escherichia coli PA23, version 2.01: 14 reactions and 15 genes.

- 5-amino-1-(5-phospho-D-ribosyl)imidazole-4-carboxylate + proton -> 5-amino-1-(5-phospho-D-ribosyl)imidazole + Carbon dioxide in the cytosol. 5aizc decarboxylase (EC 4.1.1.21), encoded by (BD06_RS23050 and BD06_RS23055) or BD06_RS23055 or BD06_RS23050.
- Adenosine + Water + proton -> Inosine + Ammonium in the cytosol. Adenosine Deaminase (EC 3.5.4.4), encoded by BD06_RS15215.
- Inosine + hydrogenphosphate <-> Hypoxanthine + alpha-D-Ribose 1-phosphate in the cytosol. Purine-Nucleoside Phosphorylase (Inosine) (EC 2.4.2.1, 2.4.2.15), encoded by BD06_RS00850.
- Deoxyinosine + hydrogenphosphate <-> 2-Deoxy-D-ribose 1-phosphate + Hypoxanthine in the cytosol. Purine-Nucleoside Phosphorylase (Deoxyinosine) (EC 2.4.2.1, 2.4.2.4), encoded by BD06_RS00850.
- 2-deoxyadenosine + hydrogenphosphate <-> 2-Deoxy-D-ribose 1-phosphate + Adenine in the cytosol. Purine-Nucleoside Phosphorylase (Deoxyadenosine) (EC 2.4.2.1), encoded by BD06_RS00850.
- Deoxyguanosine + hydrogenphosphate <-> 2-Deoxy-D-ribose 1-phosphate + Guanine in the cytosol. Purine-Nucleoside Phosphorylase (Deoxyguanosine) (EC 2.4.2.1, 2.4.2.4), encoded by BD06_RS00850.
- Guanine + Water + proton -> Ammonium + Xanthine in the cytosol. Guanine Deaminase (EC 3.5.4.3), encoded by BD06_RS08385.
- Diphosphate + Xanthosine 5-phosphate <-> 5-Phospho-alpha-D-ribose 1-diphosphate + Xanthine in the cytosol. Xanthine phosphoribosyltransferase, reversible (EC 2.4.2.22, 2.4.2.8), encoded by BD06_RS25225 or BD06_RS24535.
- Water + Nicotinamide adenine dinucleotide + Xanthine -> proton + Nicotinamide adenine dinucleotide - reduced + Urate in the cytosol. Xanthine:NAD+ Oxidoreductase (EC 1.17.1.4), encoded by BD06_RS24335 or (BD06_RS08455 and BD06_RS08460 and BD06_RS08465).
- Guanosine + hydrogenphosphate <-> Guanine + alpha-D-Ribose 1-phosphate in the cytosol. Purine-Nucleoside Phosphorylase (Guanosine) (EC 2.4.2.1, 2.4.2.15), encoded by BD06_RS00850.
- Adenosine + Water -> Adenine + D-ribose in the cytosol. adenosine hydrolase (EC 3.2.2.8), encoded by BD06_RS12040 or BD06_RS00625.
- Water + IMP -> Inosine + hydrogenphosphate in the cytosol. 5-Nucleotidase (IMP) (EC 3.1.3.5, 3.1.3.99), encoded by BD06_RS23285.
- Nicotinamide adenine dinucleotide + (-)-Ureidoglycolate -> proton + Nicotinamide adenine dinucleotide - reduced + Oxalureate in the cytosol. ureidoglycolate dehydrogenase (EC 1.1.1.154), encoded by BD06_RS23080.
- Nicotinamide adenine dinucleotide phosphate + (-)-Ureidoglycolate <-> proton + Nicotinamide adenine dinucleotide phosphate - reduced + Oxalureate in the cytosol. (S)-urdglyc[c]:nad[c]P+ oxidoreductase (EC 1.1.1.154), encoded by BD06_RS23080.

Genes: BD06_RS23050, BD06_RS23055, BD06_RS15215, BD06_RS12040, BD06_RS00625, BD06_RS08385, BD06_RS23285, BD06_RS00850, BD06_RS23080, BD06_RS25225, BD06_RS24535, BD06_RS24335, BD06_RS08455, BD06_RS08460, BD06_RS08465

Subsystem: Purine catabolism